pyrimidine deoxyribonucleotides dephosphorylation in an organism or community that the file does not name
Subsystem of DL (cumbof/muODE), a genome-scale metabolic model of an organism or community that the file does not name. It holds 17 reactions and 1 gene.

- H2O + NAD => 2 H+ + AMP + Nicotinamide ribonucleotide in the cytosol. NAD+ phosphohydrolase (EC 3.6.1.23, 3.6.1.9), encoded by CP102280_1_1449.
- H2O + FAD => 2 H+ + AMP + FMN in the cytosol. FAD nucleotidohydrolase (EC 3.6.1.23, 3.6.1.9), encoded by CP102280_1_1449.
- H2O + UDP-glucose => 2 H+ + UMP + Glucose-1-phosphate in the cytosol. UDP-glucose glucophosphohydrolase (EC 3.6.1.23, 3.6.1.9), encoded by CP102280_1_1449.
- H2O + GTP => PPi + 2 H+ + GMP in the cytosol. GTP diphosphohydrolase (diphosphate-forming) (EC 3.6.1.23, 3.6.1.9), encoded by CP102280_1_1449.
- H2O + 3-phosphoadenylylsulfate => 2 H+ + Adenosine 3-5-bisphosphate + Sulfate in the cytosol. 3'-phosphoadenylyl-sulfate sulfohydrolase (EC 3.6.1.23, 3.6.1.9), encoded by CP102280_1_1449.
- H2O + UTP => PPi + 2 H+ + UMP in the cytosol. Uridine triphosphate pyrophosphohydrolase (EC 3.6.1.23, 3.6.1.9), encoded by CP102280_1_1449.
- H2O + ITP => PPi + 2 H+ + IMP in the cytosol. Inosine 5'-triphosphate pyrophosphohydrolase (EC 3.6.1.23, 3.6.1.9), encoded by CP102280_1_1449.
- H2O + dCDP => Phosphate + 2 H+ + dCMP in the cytosol. dCDP nucleotidohydrolase (EC 3.6.1.9, 3.6.1.12, 3.6.1.65), encoded by CP102280_1_1449.
- H2O + dCTP => PPi + 2 H+ + dCMP in the cytosol. dCTP nucleotidohydrolase (EC 3.6.1.9, 3.6.1.12, 3.6.1.65), encoded by CP102280_1_1449.
- H2O + dGTP => PPi + 2 H+ + dGMP in the cytosol. 2'-Deoxyguanosine 5'-triphosphate diphosphohydrolase (EC 3.6.1.23, 3.6.1.9), encoded by CP102280_1_1449.
- H2O + dUTP => PPi + 2 H+ + dUMP in the cytosol. dUTP nucleotidohydrolase (EC 3.6.1.23, 3.6.1.9), encoded by CP102280_1_1449.
- H2O + XTP => PPi + 2 H+ + XMP in the cytosol. XTP pyrophosphohydrolase (EC 3.6.1.23, 3.6.1.9), encoded by CP102280_1_1449.
- H2O + Deamido-NAD => 2 H+ + AMP + Nicotinate ribonucleotide in the cytosol. Deamino-NAD+ nucleotidohydrolase (EC 3.6.1.23, 3.6.1.9), encoded by CP102280_1_1449.
- H2O + Dephospho-CoA => 2 H+ + AMP + Phosphopantetheine in the cytosol. Dephospho-CoA nucleotidohydrolase (EC 3.6.1.23, 3.6.1.9), encoded by CP102280_1_1449.
- H2O + dITP => PPi + 2 H+ + dIMP in the cytosol. 2'-Deoxyinosine-5'-triphosphate pyrophosphohydrolase (EC 3.6.1.23, 3.6.1.9), encoded by CP102280_1_1449.
- H2O + Dinucleotide => 2 Mononucleotide in the cytosol. Dinucleotide nucleotidohydrolase (EC 3.6.1.23, 3.6.1.9), encoded by CP102280_1_1449.
- H2O + 6-Thioinosine-5'-triphosphate => PPi + H+ + 6-Thioinosine 5'-monophosphate in the cytosol. inosine triphosphate pyrophosphatase (EC 3.6.1.23, 3.6.1.9), encoded by CP102280_1_1449.